One subsystem of Bacteroides cellulosilyticus DSM 14838 (cgj-tang/MAMBO_MCMC_run), a genome-scale metabolic model of Bacteroides cellulosilyticus DSM 14838: 4 reactions and 6 genes.
The model file names no subsystems; reactions are grouped by the subsystem or pathway that their identifiers have in BiGG, VMH, KEGG or MetaCyc, so a group may be only a fragment of its pathway.

1. fatty-acid--CoA ligase (hexadecanoate), EC 6.2.1.3
   ATP + CoA + Hexadecanoate (n-C16:0) ⇌ AMP + Palmitoyl-CoA (n-C16:0CoA) + Diphosphate  (cytosol)
   Genes: 0000000.0.peg.1155 [g304] or 0000000.0.peg.2149 [g305] or 0000000.0.peg.3713 [g306] or (0000000.0.peg.3883 [g307] and 0000000.0.peg.735 [g308]) or 0000000.0.peg.4407 [g309]

2. fatty-acid--CoA ligase (hexadecenoate), EC 3.1.2.14
   ATP + CoA + Hexadecenoate (n-C16:1) ⇌ AMP + Hexadecenoyl-CoA (n-C16:1CoA) + Diphosphate  (cytosol)
   Genes: 0000000.0.peg.1155 [g304] or 0000000.0.peg.2149 [g305] or 0000000.0.peg.3713 [g306] or (0000000.0.peg.3883 [g307] and 0000000.0.peg.735 [g308]) or 0000000.0.peg.4407 [g309]

3. fatty-acid--CoA ligase (octadecanoate), EC 6.2.1.3
   ATP + CoA + octadecanoate (n-C18:0) ⇌ AMP + Diphosphate + Stearoyl-CoA (n-C18:0CoA)  (cytosol)
   Genes: 0000000.0.peg.1155 [g304] or 0000000.0.peg.2149 [g305] or 0000000.0.peg.3713 [g306] or (0000000.0.peg.3883 [g307] and 0000000.0.peg.735 [g308]) or 0000000.0.peg.4407 [g309]

4. fatty-acid--CoA ligase (octadecenoate), EC 6.2.1.3
   ATP + CoA + octadecenoate (n-C18:1) ⇌ AMP + Octadecenoyl-CoA (n-C18:1CoA) + Diphosphate  (cytosol)
   Genes: 0000000.0.peg.1155 [g304] or 0000000.0.peg.2149 [g305] or 0000000.0.peg.3713 [g306] or (0000000.0.peg.3883 [g307] and 0000000.0.peg.735 [g308]) or 0000000.0.peg.4407 [g309]

Subsystem: Fatty acid activation